Artificial reactions in Homo sapiens
Subsystem of ecModel_batch (SysBioChalmers/EnzymeConstrained_humanModels), a genome-scale metabolic model of Homo sapiens. It holds 7 reactions.

1. HMR_9725
   NADP+ [cytosol] + NADPH [nucleus] => NADP+ [nucleus] + NADPH [cytosol]

2. Protein pool for biomass reaction (HMR_10062)
   0.0721 glycyl-tRNA(gly) + 0.0801 L-alanyl-tRNA(ala) + 0.0512 L-arginyl-tRNA(arg) + 0.0375 L-asparaginyl-tRNA(asn) + 0.0556 L-aspartyl-tRNA(asp) + 0.0183 L-cysteinyl-tRNA(cys) + 0.0428 L-glutaminyl-tRNA(gln) + 0.0783 L-glutamyl-tRNA(glu) + 0.0228 L-histidyl-tRNA(his) + 0.0442 L-isoleucyl-tRNA(ile) + 0.0911 L-leucyl-tRNA(leu) + 0.0719 L-lysyl-tRNA(lys) + 0.0222 L-methionyl-tRNA(met) + 0.0368 L-phenylalanyl-tRNA(phe) + 0.051 L-prolyl-tRNA(pro) + 0.0661 L-seryl-tRNA(ser) + 0.0535 L-threonyl-tRNA(thr) + 0.0098 L-tryptophanyl-tRNA(trp) + 0.0281 L-tyrosyl-tRNA(tyr) + 0.0667 L-valyl-tRNA(val) => 0.0801 tRNA(ala) + 0.0512 tRNA(arg) + 0.0375 tRNA(asn) + 0.0556 tRNA(asp) + 0.0183 tRNA(cys) + 0.0428 tRNA(gln) + 0.0783 tRNA(glu) + 0.0721 tRNA(gly) + 0.0228 tRNA(his) + 0.0442 tRNA(ile) + 0.0911 tRNA(leu) + 0.0719 tRNA(lys) + 0.0222 tRNA(met) + 0.0368 tRNA(phe) + 0.051 tRNA(pro) + 0.0661 tRNA(ser) + 0.0535 tRNA(thr) + 0.0098 tRNA(trp) + 0.0281 tRNA(tyr) + 0.0667 tRNA(val) + protein pool biomass  (cytosol)

3. Generic human cell biomass reaction (biomass_human)
   45 ATP [cytosol] + 0.0267 DNA [nucleus] + 45 H2O [cytosol] + 0.1124 RNA [cytosol] + 0.4062 glycogen [cytosol] + 0.0012 cofactor pool biomass [cytosol] + 5.3375 protein pool biomass [cytosol] + 0.2212 lipid pool biomass [cytosol] + 0.4835 metabolite pool biomass [cytosol] => 45 H+ [cytosol] + 45 Pi [cytosol] + biomass [cytosol]

4. Lipid pool for biomass reaction (HMR_10063)
   0.1155 cholesterol + 0.0115 cholesterol-ester pool + 0.0205 CL pool + 0.5029 PC-LD pool + 0.1905 PE-LD pool + 0.0692 PI pool + 0.019 PS-LD pool + 0.0613 SM pool + 0.0096 PG-CL pool => lipid pool biomass  (cytosol)

5. Small metabolite pool for biomass reaction (HMR_10064)
   0.0043 (S)-dihydroorotate + 0.0014 2,3-bisphospho-D-glycerate + 0.0022 3-phospho-D-glycerate + 0.0025 3-phosphoserine + 0.0002 acetyl-CoA + 0.0033 ADP + 0.0046 AKG + 0.0404 alanine + 0.0002 AMP + 0.0015 arginine + 0.0012 asparagine + 0.0865 aspartate + 0.0271 ATP + 0.0034 citrate + 0.0234 CoA + 0.0052 CTP + 0.0005 cysteine + 0.0001 dAMP + 0.0002 dCMP + 0.0094 DHAP + 0.0088 fructose-1,6-bisphosphate + 0.0006 fructose-6-phosphate + 0.0028 fumarate + 0.0008 GAP + 0.0002 GDP + 0.0039 glucose-6-phosphate + 0.3694 glutamate + 0.0998 glutamine + 0.0215 glycine + 0.0001 GMP + 0.0179 GSH + 0.0001 GSSG + 0.0039 GTP + 0.0024 histidine + 0.0002 isocitrate + 0.0102 isoleucine + 0.0102 leucine + 0.0029 lysine + 0.0081 malate + 0.0037 methionine + 0.0029 NAD+ + 0.0004 NADH + 0.0002 NADP+ + 0.0004 NADPH + 0.0049 phenylalanine + 0.0102 phenylpyruvate + 0.0071 proline + 0.034 pyruvate + 0.0002 ribose-5-phosphate + 0.0282 serine + 0.0388 threonine + 0.001 tryptophan + 0.0054 tyrosine + 0.0008 UDP + 0.0088 UDP-glucose + 0.0006 UDP-glucuronate + 0.052 UDP-N-acetylglucosamine + 0.0102 UTP + 0.0088 valine => metabolite pool biomass  (cytosol)

6. Cofactors and vitamins pool for biomass reaction (HMR_10065)
   0.0345 11-cis-retinol [cytosol] + 0.0172 18-hydroxy-all-trans-retinoate [cytosol] + 0.0172 18-hydroxy-all-trans-retinoate [endoplasmic reticulum] + 0.0172 24-oxo-1alpha,23,25-trihydroxyvitamin D3 [cytosol] + 0.0172 24-oxo-1alpha,23,25-trihydroxyvitamin D3 [mitochondria] + 0.0172 25-hydroxyvitamin D3-26,23-lactone [cytosol] + 0.0172 25-hydroxyvitamin D3-26,23-lactone [mitochondria] + 0.0345 3-carboxy-alpha-chromanol [cytosol] + 0.0172 4-hydroxyvitamin A1 [cytosol] + 0.0172 4-hydroxyvitamin A1 [endoplasmic reticulum] + 0.0172 4-OH-13-cis-retinal [cytosol] + 0.0172 4-OH-13-cis-retinal [endoplasmic reticulum] + 0.0172 4-OH-retinal [cytosol] + 0.0172 4-OH-retinal [endoplasmic reticulum] + 0.0345 4-oxo-13-cis-retinoate [endoplasmic reticulum] + 0.0172 4-oxo-9-cis-retinal [cytosol] + 0.0172 4-oxo-9-cis-retinal [endoplasmic reticulum] + 0.0172 4-oxo-9-cis-retinoyl-beta-glucuronide [cytosol] + 0.0172 4-oxo-9-cis-retinoyl-beta-glucuronide [endoplasmic reticulum] + 0.0172 4-oxo-all-trans-retinoate [cytosol] + 0.0172 4-oxo-all-trans-retinoate [endoplasmic reticulum] + 0.0345 4-oxoretinol [cytosol] + 0.0345 5,8-epoxy-13-cis-retinoate [cytosol] + 0.0345 9-cis-retinol [cytosol] + 0.0345 biotin [cytosol] + 0.0345 cobamide-coenzyme [mitochondria] + 0.0345 FADH2 [cytosol] + 0.0345 gamma-CEHC-glucuronide [cytosol] + 0.0345 heme [mitochondria] + 0.0345 L-carnitine [cytosol] + 0.0345 lipoic acid [cytosol] + 0.0345 N-retinylidene-N-retinylethanolamine [cytosol] + 0.0345 pyridoxal-phosphate [cytosol] + 0.0345 riboflavin [cytosol] + 0.0345 tetrahydrobiopterin [cytosol] + 0.0345 THF [cytosol] + 0.0345 thiamin-PP [cytosol] + 0.0345 ubiquinol [mitochondria] => cofactor pool biomass [cytosol]

7. (reversible) (HMR_9725_REV)
   NADP+ [nucleus] + NADPH [cytosol] => NADP+ [cytosol] + NADPH [nucleus]